Rhodopirellula_europaea_6C_1 (AuReMe/HoloInteract): tRNA processing
Organism: Rhodopirellula europaea 6C
8 reactions and 4 genes.
The model file names no subsystems; reactions are grouped by the subsystem or pathway that their identifiers have in BiGG, VMH, KEGG or MetaCyc, so a group may be only a fragment of its pathway.

- a tRNA precursor with a 5' extension and a short 3' extension + H2O => a tRNA precursor with a short 3' extension + a tRNA fragment in the cytosol. RNase P, encoded by BSI__Clin_U_DA1__k141_95184_232.
- a tRNA precursor with a short 3' extension + phosphate <=> an uncharged tRNA + a ribonucleoside diphosphate in the cytosol. RXN0-6482, encoded by BSI__Clin_U_DA1__k141_189456_177.
- a tRNA precursor with a 5' extension and a short 3' extension + phosphate <=> a tRNA precursor with a 5' extension + a ribonucleoside diphosphate in the cytosol. RXN0-6481, encoded by BSI__Clin_U_DA1__k141_189456_177.
- a tRNA precursor with a 5' extension + H2O => an uncharged tRNA + a tRNA fragment in the cytosol. RXN0-6480, encoded by BSI__Clin_U_DA1__k141_95184_232.
- a tRNA precursor with a short 3' extension <=> an uncharged tRNA + a nucleoside 5'-monophosphate in the cytosol. RXN0-6484, encoded by BSI__Clin_U_DA1__k141_189456_195.
- a tRNA precursor with a 5' extension and a short 3' extension <=> a tRNA precursor with a 5' extension + a ribonucleoside 5'-monophosphate in the cytosol. RXN0-6483, encoded by BSI__Clin_U_DA1__k141_189456_195.
- a polycistronic tRNA precursor + H2O => a tRNA precursor with a 5' extension and a short 3' extension + a polycistronic tRNA precursor in the cytosol. RXN0-6485, encoded by BSI__Clin_U_DA1__k141_166343_176.
- a polycistronic tRNA precursor + H2O => a tRNA precursor with a 5' extension and a long 3' trailer + a polycistronic tRNA precursor in the cytosol. RXN0-6478, encoded by BSI__Clin_U_DA1__k141_166343_176.